GCF_001422545 (apachecolab/GEM-Generation-Pipeline): Fatty acid activation
Organism: an organism or community that the file does not name
7 reactions and 1 gene.
The model file names no subsystems; reactions are grouped by the subsystem or pathway that their identifiers have in BiGG, VMH, KEGG or MetaCyc, so a group may be only a fragment of its pathway.

reaction | equation | compartment | EC | gene rule | PMID
Fatty acid  CoA ligase  hexadecanoate | ATP + CoA + Hexadecanoate (n-C16:0) → AMP + Palmitoyl-CoA (n-C16:0CoA) + Diphosphate | cytosol | 6.2.1.3 | WP_056850301.1 | -
Fatty acid  CoA ligase  hexadecenoate | ATP + CoA + Hexadecenoate (n-C16:1) → AMP + Hexadecenoyl-CoA (n-C16:1CoA) + Diphosphate | cytosol | - | WP_056850301.1 | -
Fatty acid  CoA ligase  octadecanoate | ATP + CoA + Octadecanoate (n-C18:0) → AMP + Diphosphate + Stearoyl-CoA (n-C18:0CoA) | cytosol | 6.2.1.3 | WP_056850301.1 | -
Fatty acid  CoA ligase  octadecenoate | ATP + CoA + Octadecenoate (n-C18:1) → AMP + Octadecenoyl-CoA (n-C18:1CoA) + Diphosphate | cytosol | - | WP_056850301.1 | -
Fatty-acid--CoA ligase | ATP + CoA + Vaccenic acid → AMP + Diphosphate + Vaccenyl coenzyme A | cytosol | - | WP_056850301.1 | -
Linoleic acid:CoA ligase (AMP-forming) | ATP + CoA + Linoleic acid (all cis C18:2) n-6 → AMP + Linoleic coenzyme A + Diphosphate | cytosol | 6.2.1.3 | WP_056850301.1 | -
Fatty-acid--CoA ligase (octanoate) | ATP + CoA + Octanoate (n-C8:0) → AMP + Octanoyl-CoA (n-C8:0CoA) + Diphosphate | cytosol | 6.2.1.3 | WP_056850301.1 | -